One subsystem of Published model iJN746, a genome-scale metabolic model of Pseudomonas putida KT2440: 69 reactions and 70 genes.
The model file names no subsystems; reactions are grouped by the subsystem or pathway that their identifiers have in BiGG, VMH, KEGG or MetaCyc, so a group may be only a fragment of its pathway.

- 4-amino-4-deoxychorismate -> 4-Aminobenzoate + H+ + Pyruvate in the cytosol. 4-aminobenzoate synthase (EC 4.1.3.38), encoded by PP_1917.
- Glyceraldehyde 3-phosphate + H+ + Pyruvate -> CO2 + 1-deoxy-D-xylulose 5-phosphate in the cytosol. 1-deoxy-D-xylulose 5-phosphate synthase (EC 2.2.1.7), encoded by PP_0527.
- 1-deoxy-D-xylulose 5-phosphate + H+ + NADPH -> 2-C-methyl-D-erythritol 4-phosphate + NADP+ in the cytosol. 1-deoxy-D-xylulose reductoisomerase (EC 1.1.1.267), encoded by PP_1597.
- 2-C-methyl-D-erythritol 4-phosphate + CTP + H+ -> 4-(cytidine 5'-diphospho)-2-C-methyl-D-erythritol + Diphosphate in the cytosol. 2-C-methyl-D-erythritol 4-phosphate cytidylyltransferase (EC 2.7.7.60), encoded by PP_1614.
- 4-(cytidine 5'-diphospho)-2-C-methyl-D-erythritol + ATP -> 2-phospho-4-(cytidine 5'-diphospho)-2-C-methyl-D-erythritol + ADP + H+ in the cytosol. 4-(cytidine 5'-diphospho)-2-C-methyl-D-erythritol kinase (EC 2.7.1.148), encoded by PP_0723.
- 2-phospho-4-(cytidine 5'-diphospho)-2-C-methyl-D-erythritol -> 2-C-methyl-D-erythritol 2,4-cyclodiphosphate + CMP in the cytosol. 2-C-methyl-D-erythritol 2,4-cyclodiphosphate synthase (EC 4.6.1.12), encoded by PP_1618.
- 1-deoxy-D-xylulose 5-phosphate + NAD+ + O-Phospho-4-hydroxy-L-threonine -> CO2 + 2 H2O + H+ + NADH + Pyridoxine 5'-phosphate + Phosphate in the cytosol. Pyridoxine 5'-phosphate synthase, encoded by PP_1436 and PP_0402.
- O2 + Pyridoxine 5'-phosphate -> Hydrogen peroxide + Pyridoxal 5'-phosphate in the cytosol. pyridoxine 5'-phosphate oxidase (EC 1.4.3.5), encoded by PP_1129.
- H2O + Pyridoxal 5'-phosphate -> Phosphate + Pyridoxal in the cytosol. Pyridoxal 5-phosphate phosphatase (EC 3.1.3.74), encoded by PP_5357.
- H2O + Pyridoxine 5'-phosphate -> Phosphate + Pyridoxine in the cytosol. Pyridoxine 5-phosphate phosphatase (EC 3.1.3.74), encoded by PP_5357.
- Adenosyl cobyrinate diamide + 4 ATP + 4 L-Glutamine + 4 H2O -> adenosyl-cobyric acid + 4 ADP + 4 L-Glutamate + 4 H+ + 4 Phosphate in the cytosol. adenosylcobyric acid synthase (glutamine-hydrolysing) (EC 6.3.5.10), encoded by PP_1677.
- ATP + Dihydropteroate + L-Glutamate -> ADP + 7,8-Dihydrofolate + H+ + Phosphate in the cytosol. dihydrofolate synthase (EC 6.3.2.12, 6.3.2.17), encoded by PP_1997.
- 7,8-Dihydrofolate + H+ + NADPH <-> NADP+ + 5,6,7,8-Tetrahydrofolate in the cytosol. dihydrofolate reductase (EC 1.5.1.3), encoded by PP_5132.
- ATP + L-Cysteine + L-Glutamate -> ADP + gamma-L-Glutamyl-L-cysteine + H+ + Phosphate in the cytosol. gamma-glutamylcysteine synthetase (EC 6.3.2.2), encoded by PP_0243.
- ATP + gamma-L-Glutamyl-L-cysteine + Glycine -> ADP + Reduced glutathione + H+ + Phosphate in the cytosol. glutathione synthetase (EC 6.3.2.3), encoded by PP_4993.
- ATP + L-Glutamate + tRNA (Glu) -> AMP + L-Glutamyl-tRNA(Glu) + Diphosphate in the cytosol. Glutamyl-tRNA synthetase (EC 6.1.1, 6.1.1.17, 6.1.1.24), encoded by PP_1977.
- L-Glutamyl-tRNA(Glu) + H+ + NADPH -> L-Glutamate 1-semialdehyde + NADP+ + tRNA (Glu) in the cytosol. glutamyl-tRNA reductase (EC 1.2.1.70), encoded by PP_0732.
- L-Glutamate + 2-Oxo-3-hydroxy-4-phosphobutanoate <-> 2-Oxoglutarate + O-Phospho-4-hydroxy-L-threonine in the cytosol. O-Phospho-4-hydroxy-L-threonine:2-oxoglutarate aminotransferase (EC 2.6.1.52), encoded by PP_1768.
- H2O + O-Phospho-4-hydroxy-L-threonine -> 4-Hydroxy-L-threonine + Phosphate in the cytosol. 4-Hydroxy-L-threonine synthase (EC 4.2.3, 4.2.3.1), encoded by PP_1471.
- Adenosyl cobinamide + ATP -> Adenosyl cobinamide phosphate + ADP + H+ in the cytosol. Adenosyl cobinamide kinase (EC 2.7.1.156), encoded by PP_1678.
- Adenosyl cobinamide phosphate + GTP + H+ -> Adenosine-GDP-cobinamide + Diphosphate in the cytosol. Adenosyl cobinamide phosphate guanyltransferase (EC 2.7.7.62), encoded by PP_1678.
- Adenosine-GDP-cobinamide + N1-(alpha-D-ribosyl)-5,6-dimethylbenzimidazole -> Adenosylcobalamin + GMP + H+ in the cytosol. Adenosylcobalamin 5'-phosphate synthase (EC 2.7.8.26), encoded by PP_1681.
- 5-amino-1-(5-phospho-D-ribosyl)imidazole + H2O + NAD+ -> 4-Amino-2-methyl-5-phosphomethylpyrimidine + 2 Formate + 3 H+ + NADH in the cytosol. 4-amino-2-methyl-5-phosphomethylpyrimidine synthetase, encoded by PP_4922.
- 4-Amino-2-methyl-5-phosphomethylpyrimidine + ATP -> 2-Methyl-4-amino-5-hydroxymethylpyrimidine diphosphate + ADP in the cytosol. phosphomethylpyrimidine kinase (EC 2.7.4.7), encoded by PP_4782.
- 5-Amino-6-(5'-phosphoribosylamino)uracil + H+ + NADPH -> 5-Amino-6-(5'-phosphoribitylamino)uracil + NADP+ in the cytosol. 5-amino-6-(5-phosphoribosylamino)uracil reductase (EC 1.1.1.193), encoded by PP_0514.
- 5-Amino-6-(5'-phosphoribitylamino)uracil + H2O -> 4-(1-D-Ribitylamino)-5-aminouracil + Phosphate in the cytosol. pyrimidine phosphatase (EC 3.1.3.-, 3.1.3.104), encoded by PP_4565.
- 4-(1-D-Ribitylamino)-5-aminouracil + 3,4-dihydroxy-2-butanone 4-phosphate -> 6,7-Dimethyl-8-(1-D-ribityl)lumazine + 2 H2O + Phosphate in the cytosol. riboflavin synthase (EC 2.5.1.78, 2.5.1.9), encoded by PP_0517.
- 2 6,7-Dimethyl-8-(1-D-ribityl)lumazine -> 4-(1-D-Ribitylamino)-5-aminouracil + Riboflavin in the cytosol. riboflavin synthase (EC 2.5.1.9), encoded by PP_0515.
- ATP + Riboflavin -> ADP + FMN + H+ in the cytosol. riboflavin kinase (EC 2.7.1.26), encoded by PP_0602.
- ATP + FMN + H+ -> FAD + Diphosphate in the cytosol. FMN adenylyltransferase (EC 2.7.7.2), encoded by PP_0602.
- FMN + H+ + NADPH -> Reduced FMN + NADP+ in the cytosol. FMN reductase (EC 1.5.1.-, 1.5.1.38, 1.5.1.39), encoded by PP_0236.
- L-Aspartate + O2 -> Hydrogen peroxide + H+ + Iminoaspartate in the cytosol. L-aspartate oxidase (EC 1.4.3.16), encoded by PP_1426.
- Dihydroxyacetone phosphate + Iminoaspartate -> 2 H2O + Phosphate + Quinolinate in the cytosol. quinolinate synthase (EC 2.5.1.72), encoded by PP_1231.
- 2 H+ + 5-Phospho-alpha-D-ribose 1-diphosphate + Quinolinate -> CO2 + Nicotinate D-ribonucleotide + Diphosphate in the cytosol. nicotinate-nucleotide diphosphorylase (carboxylating) (EC 2.4.2.19), encoded by PP_0787.
- 5,6-Dimethylbenzimidazole + Nicotinate D-ribonucleotide -> N1-(5-Phospho-alpha-D-ribosyl)-5,6-dimethylbenzimidazole + H+ + Nicotinate in the cytosol. Nicotinate-nucleotide dimethylbenzimidazole phosphoribosyltransferase (EC 2.4.2.21), encoded by PP_1679.
- N1-(5-Phospho-alpha-D-ribosyl)-5,6-dimethylbenzimidazole + H2O -> Phosphate + N1-(alpha-D-ribosyl)-5,6-dimethylbenzimidazole in the cytosol. alpha-ribazole 5-phosphate phosphatase (EC 3.1.3.73), encoded by PP_1680.
- ATP + H2O + Nicotinate + 5-Phospho-alpha-D-ribose 1-diphosphate -> ADP + Nicotinate D-ribonucleotide + Phosphate + Diphosphate in the cytosol. nicotinic acid mononucleotide pyrophosphorylase (EC 6.3.4.21), encoded by PP_4868.
- D-Ribulose 5-phosphate -> 3,4-dihydroxy-2-butanone 4-phosphate + Formate + H+ in the cytosol. 3,4-Dihydroxy-2-butanone-4-phosphate synthase (EC 4.1.99.12), encoded by PP_3813 or PP_0516 or PP_0530.
- ATP + Dephospho-CoA -> ADP + CoA + H+ in the cytosol. dephospho-CoA kinase (EC 2.7.1.24), encoded by PP_0631.
- D-Erythrose 4-phosphate + H2O + NAD+ <-> 4-Phospho-D-erythronate + 2 H+ + NADH in the cytosol. Erythrose 4-phosphate dehydrogenase (EC 1.2.1.72), encoded by PP_4964.
- 4-Phospho-D-erythronate + NAD+ <-> H+ + NADH + 2-Oxo-3-hydroxy-4-phosphobutanoate in the cytosol. Erythronate 4-phosphate (4per) dehydrogenase (EC 1.1.1.290), encoded by PP_2117.
- GTP + H2O -> 2-Amino-4-hydroxy-6-(erythro-1,2,3-trihydroxypropyl)dihydropteridine triphosphate + Formate + H+ in the cytosol. GTP cyclohydrolase I (EC 3.5.4.16), encoded by PP_2512 or PP_1823.
- 2-Amino-4-hydroxy-6-(erythro-1,2,3-trihydroxypropyl)dihydropteridine triphosphate + H2O -> Dihydroneopterin monophosphate + H+ + Diphosphate in the cytosol. Dihydroneopterin triphosphate pyrophosphatase (EC 3.6.1.67), encoded by PP_5139 or PP_4261.
- Dihydroneopterin monophosphate + H2O -> Dihydroneopterin + Phosphate in the cytosol. Dihydroneopterin monophosphate dephosphorylase (EC 3.6.1, 3.6.1.-), encoded by PP_4261 or PP_5139.
- ATP + GTP -> AMP + Guanosine 3'-diphosphate 5'-triphosphate + H+ in the cytosol. GTP diphosphokinase (EC 2.7.6.5), encoded by PP_1656.
- 4-Amino-5-hydroxymethyl-2-methylpyrimidine + ATP -> 4-Amino-2-methyl-5-phosphomethylpyrimidine + ADP + H+ in the cytosol. hydroxymethylpyrimidine kinase (ATP) (EC 2.7.1.49), encoded by PP_4782.
- 1-hydroxy-2-methyl-2-(E)-butenyl 4-diphosphate + H+ + NADH -> H2O + Isopentenyl diphosphate + NAD+ in the cytosol. 1-hydroxy-2-methyl-2-(E)-butenyl 4-diphosphate reductase (ipdp) (EC 1.17.1.2), encoded by PP_0606.
- Dimethylallyl diphosphate + Isopentenyl diphosphate -> Geranyl diphosphate + Diphosphate in the cytosol. dimethylallyltranstransferase (EC 2.5.1.1), encoded by PP_0528.
- Geranyl diphosphate + Isopentenyl diphosphate -> Farnesyl diphosphate + Diphosphate in the cytosol. geranyltranstransferase (EC 2.5.1.10), encoded by PP_0528.
- Farnesyl diphosphate + H2O + Protoheme -> Heme O + Diphosphate in the cytosol. Heme O synthase (EC 2.5.1.-), encoded by PP_0816 or PP_0110.
- Isopentenyl diphosphate <-> Dimethylallyl diphosphate in the cytosol. isopentenyl-diphosphate D-isomerase (EC 5.3.3.2), encoded by PP_0565.
- 3-Methyl-2-oxobutanoate + H2O + 5,10-Methylenetetrahydrofolate -> 2-Dehydropantoate + 5,6,7,8-Tetrahydrofolate in the cytosol. 3-methyl-2-oxobutanoate hydroxymethyltransferase (EC 2.1.2.11), encoded by PP_4699.
- 2-Dehydropantoate + H+ + NADPH -> NADP+ + (R)-Pantoate in the cytosol. 2-dehydropantoate 2-reductase (EC 1.1.1.169), encoded by PP_2998 or PP_2325 or PP_1351.
- beta-Alanine + ATP + (R)-Pantoate -> AMP + H+ + (R)-Pantothenate + Diphosphate in the cytosol. pantothenate synthase (EC 6.3.2.1), encoded by PP_4700.
- ATP + (R)-Pantothenate -> D-4'-Phosphopantothenate + ADP + H+ in the cytosol. pantothenate kinase (EC 2.7.1.33), encoded by PP_0438.
- ATP + NAD+ -> ADP + H+ + NADP+ in the cytosol. NAD kinase (EC 2.7.1.23), encoded by PP_2012.
- 2 5-Amino-4-oxopentanoate -> 2 H2O + H+ + Porphobilinogen in the cytosol. porphobilinogen synthase (EC 4.2.1.24), encoded by PP_3322 or PP_2913.
- H2O + 4 Porphobilinogen -> Hydroxymethylbilane + 4 Ammonium in the cytosol. hydroxymethylbilane synthase (EC 2.5.1.61, 4.3.1.8), encoded by PP_0186.
- Hydroxymethylbilane -> H2O + Uroporphyrinogen III in the cytosol. uroporphyrinogen-III synthase (EC 4.2.1.75), encoded by PP_0187.
- 2 S-Adenosyl-L-methionine + Uroporphyrinogen III -> 2 S-Adenosyl-L-homocysteine + dihydrosirohydrochlorin + H+ in the cytosol. uroporphyrinogen methyltransferase (EC 2.1.1.107), encoded by PP_3999 or PP_2090.
- dihydrosirohydrochlorin + NAD+ -> H+ + NADH + sirohydrochlorin in the cytosol. sirohydrochlorin dehydrogenase (NAD) (EC 1.3.1.76), encoded by PP_3999.
- Fe2+ + sirohydrochlorin -> 3 H+ + Siroheme in the cytosol. sirohydrochlorin ferrochelatase (EC 4.99.1.4), encoded by PP_3999.
- 4 H+ + Uroporphyrinogen III -> 4 CO2 + Coproporphyrinogen III in the cytosol. uroporphyrinogen decarboxylase (uroporphyrinogen III) (EC 4.1.1.37), encoded by PP_5074.
- Coproporphyrinogen III + 2 H+ + O2 -> 2 CO2 + 2 H2O + Protoporphyrinogen IX in the cytosol. coproporphyrinogen oxidase (O2 required) (EC 1.3.3.3), encoded by PP_0073.
- 1.5 O2 + Protoporphyrinogen IX -> 3 H2O + Protoporphyrin in the cytosol. protoporphyrinogen oxidase (aerobic) (EC 1.3.3.4), no gene assigned.
- Fe2+ + Protoporphyrin -> 2 H+ + Protoheme in the cytosol. Ferrochelatase (EC 4.99.1.1), encoded by PP_0744.
- 2 S-Adenosyl-L-methionine + Coproporphyrinogen III -> 2 CO2 + 2 5'-Deoxyadenosine + 2 L-Methionine + Protoporphyrinogen IX in the cytosol. Oxygen Independent coproporphyrinogen-III oxidase (EC 1.3.98.3, 1.3.99.22), encoded by PP_4264.
- N-((R)-4-Phosphopantothenoyl)-L-cysteine + H+ -> CO2 + Pantetheine 4'-phosphate in the cytosol. phosphopantothenoylcysteine decarboxylase (EC 4.1.1.36), encoded by PP_5285.
- H2O + Guanosine 3',5'-bis(diphosphate) -> GDP + Diphosphate in the cytosol. guanosine-3',5'-bis(diphosphate) 3'-diphosphatase (EC 3.1.7.2), encoded by PP_5302.

Subsystem: Cofactor and Prosthetic Group Biosynthesis